Novobiocin biosynthesis in Yersinia pestis bv. Antiqua (strain Angola)
Subsystem of Path2Models BMID000000141610, a genome-scale metabolic model of Yersinia pestis bv. Antiqua (strain Angola). It holds 2 reactions and 4 genes.
The model assigns no subsystems; reactions are grouped by the KEGG pathway of their KEGG reaction, so a group may be only a fragment of its pathway. Arrows are two-way because the pipeline did not curate directions.

reaction | equation | compartment | EC | gene rule | PMID
MNXR32524_i: L-tyrosine:2-oxoglutarate aminotransferase | 2-oxoglutarate + L-tyrosine zwitterion <=> 3-(4-hydroxyphenyl)pyruvate + L-glutamate | intracellular | 2.6.1.1, 2.6.1.5, 2.6.1.57, 2.6.1.9 | YpAngola_A1976 or YpAngola_A3171 or YpAngola_A0753 | -
MNXR4402_i: Prephenate:NAD+ oxidoreductase(decarboxylating) | prephenate + NAD(+) <=> NADH(2-) + CO(2) + 3-(4-hydroxyphenyl)pyruvate | intracellular | 1.3.1.12, 1.3.1.43, 1.3.1.52 | YpAngola_A3483 | -

Genes: YpAngola_A1976, YpAngola_A3171, YpAngola_A0753, YpAngola_A3483